# Cardiolipin Biosynthesis CL(16:0/17:0/19:0/25:0) (SMP0223839)

Organism: Homo sapiens
Category: Metabolite Pathway / Metabolic

## Summary
Cardiolipin (CL) is an important component of the inner mitochondrial membrane where it constitutes about 20% of the total lipid composition. It is essential for the optimal function of numerous enzymes that are involved in mitochondrial energy metabolism (Wikipedia). Cardiolipin biosynthesis occurs mainly in the mitochondria, but there also exists an alternative synthesis route for CDP-diacylglycerol that takes place in the endoplasmic reticulum. This second route may supplement this pathway. All membrane-localized enzymes are coloured dark green in the image. First, dihydroxyacetone phosphate (or glycerone phosphate) from glycolysis is used by the cytosolic enzyme glycerol-3-phosphate dehydrogenase [NAD(+)] to synthesize sn-glycerol 3-phosphate. Second, the mitochondrial outer membrane enzyme glycerol-3-phosphate acyltransferase esterifies an acyl-group to the sn-1 position of sn-glycerol 3-phosphate to form 1-acyl-sn-glycerol 3-phosphate (lysophosphatidic acid or LPA). Third, the enzyme 1-acyl-sn-glycerol-3-phosphate acyltransferase converts LPA into phosphatidic acid (PA or 1,2-diacyl-sn-glycerol 3-phosphate) by esterifying an acyl-group to the sn-2 position of the glycerol backbone. PA is then transferred to the inner mitochondrial membrane to continue cardiolipin synthesis. Fourth, magnesium-dependent phosphatidate cytidylyltransferase catalyzes the conversion of PA into CDP-diacylglycerol. Fifth, CDP-diacylglycerol--glycerol-3-phosphate 3-phosphatidyltransferase synthesizes phosphatidylglycerophosphate (PGP). Sixth, phosphatidylglycerophosphatase and protein-tyrosine phosphatase dephosphorylates PGP to form phosphatidylglycerol (PG). Last, cardiolipin synthase catalyzes the synthesis of cardiolipin by transferring a phosphatidyl group from a second CDP-diacylglycerol to PG. It requires a divalent metal cation cofactor.

## References
PMID 16678169, PMID 21173190, PMID 22409430, PMID 16460752, PMID 24549054, PMID 7772607, PMID 14702039, PMID 17974005